AGORA2 Staphylococcus aureus M0580: genome-scale metabolic model of Staphylococcus aureus M0580 (version 2.01)
AGORA2 reconstructs the metabolism of human-associated microbes: drafts from KBase/ModelSEED refined with the DEMETER pipeline (Heinken et al. 2023, PMID 36658342).

The model has 1392 reactions, 1159 metabolites and 828 genes. Metabolites by compartment: cytosol 999, extracellular space 160.

Subsystems (reactions, genes):
- Transport, extracellular: 184, 147
- Exchange/demand reaction: 177, 112
- Glycerophospholipid metabolism: 160, 22
- Fatty acid synthesis: 124, 11
- Cell wall biosynthesis: 74, 33
- Nucleotide interconversion: 67, 30
- Valine, leucine, and isoleucine metabolism: 33, 26
- Glycolysis/gluconeogenesis: 33, 33
- Ubiquinone and other terpenoid-quinone biosynthesis: 24, 12
- Arginine and proline metabolism: 24, 25
- Folate metabolism: 24, 18
- Pyrimidine synthesis: 23, 14
- Pyruvate metabolism: 22, 27
- Glycine, serine, alanine, and threonine metabolism: 22, 23
- Citric acid cycle: 21, 21
- Pentose phosphate pathway: 20, 19
- Methionine and cysteine metabolism: 19, 20
- Peptide metabolism: 18, 3
- Histidine metabolism: 17, 16
- Vitamin B2 metabolism: 14, 13
- Aminosugar metabolism: 13, 16
- Reactions with no subsystem: 13, 19
- Thiamine metabolism: 12, 9
- Vitamin B12 metabolism: 11, 3
- CoA synthesis: 11, 10
- Purine synthesis: 11, 12
- Phenylalanine metabolism: 11, 11
- Purine catabolism: 10, 9
- Heme synthesis: 10, 10
- Pyrimidine catabolism: 10, 4
- NAD metabolism: 10, 8
- Galactose metabolism: 9, 6
- Tryptophan metabolism: 9, 14
- Fatty acid oxidation: 9, 8
- Lysine metabolism: 8, 8
- Alanine and aspartate metabolism: 8, 8
- Terpenoid backbone biosynthesis: 8, 5
- Glutamate metabolism: 7, 10
- Glyoxylate and dicarboxylate metabolism: 7, 9
- Glutathione metabolism: 6, 4
- Urea cycle: 6, 7
- Cholesterol metabolism: 6, 5
- Fructose and mannose metabolism: 6, 6
- Propanoate metabolism: 5, 7
- Butanoate metabolism: 5, 6
- Squalene and cholesterol synthesis: 5, 5
- Starch and sucrose metabolism: 5, 3
- Unassigned: 5, 4
- Beta-alanine metabolism: 4, 3
- Drug metabolism: 4, 3
- Nucleotide salvage pathway: 4, 4
- Biotin metabolism: 4, 5
- Pentose and glucuronate interconversions: 3, 3
- Tetrahydrobiopterin metabolism: 3, 2
- Naphthalene degradation: 3, 1
- Inositol phosphate metabolism: 3, 1
- Tyrosine metabolism: 3, 4
- ROS detoxification: 3, 8
- Polycyclic aromatic hydrocarbon degradation: 2, 1
- Vitamin B6 metabolism: 2, 3
- Aminobenzoate degradation: 2, 2
- Methane metabolism: 2, 2
- Oxidative phosphorylation: 2, 5
- tRNA Charging: 2, 2
- Nitrogen metabolism: 2, 1
- Sulfur metabolism: 2, 4
- Benzoate degradation: 1, 1
- Miscellaneous: 1, 0
- Selenoamino acid metabolism: 1, 1
- Biosynthesis of siderophore group nonribosomal peptides: 1, 1
- Lipoate metabolism: 1, 2
- Others: 1, 1